Purine and Pyrimidine Biosynthesis in Escherichia coli (genome 562.63869)
Subsystem of BiGGr 562_63869, a genome-scale metabolic model of Escherichia coli (genome 562.63869). It holds 29 reactions and 24 genes.
The model file names no subsystems; reactions are grouped by the subsystem or pathway that their identifiers have in BiGG, VMH, KEGG or MetaCyc, so a group may be only a fragment of its pathway.

1. dihydroorotase, EC 3.5.2.3
   (S)-dihydroorotate + H2O <-> N-carbamoyl-L-aspartate(2-) + hydron  (cytosol)
   Genes: HJCGBEEI_01204

2. orotidine-5'-phosphate decarboxylase, EC 4.1.1.23
   hydron + orotidine 5'-phosphate(3-) -> CO2 + uridine 5'-monophosphate(2-)  (cytosol)
   Genes: HJCGBEEI_01432

3. phosphoribosylglycinamide formyltransferase, EC 2.1.2.2
   (6R)-10-formyltetrahydrofolate(2-) + N(1)-(5-phospho-beta-D-ribosyl)glycinamide(1-) <-> N(2)-formyl-N(1)-(5-phospho-beta-D-ribosyl)glycinamide(2-) + hydron + (6S)-5,6,7,8-tetrahydrofolate(2-)  (cytosol)
   Genes: HJCGBEEI_02684

4. phosphoribosylformylglycinamidine synthase, EC 6.3.5.3
   ATP(4-) + N(2)-formyl-N(1)-(5-phospho-beta-D-ribosyl)glycinamide(2-) + L-glutamine + H2O -> ADP(3-) + 2-formamido-N(1)-(5-O-phosphonato-beta-D-ribosyl)acetamidine + L-glutamate(1-) + hydron + phosphate  (cytosol)
   Genes: HJCGBEEI_02761

5. phosphoribosylglycinamide synthase, EC 6.3.4.13
   ATP(4-) + glycine + 5-phospho-beta-D-ribosylaminium(1-) <-> ADP(3-) + N(1)-(5-phospho-beta-D-ribosyl)glycinamide(1-) + hydron + phosphate  (cytosol)
   Genes: GAP

6. GAR transformylase-T, EC 2.1.2, 2.1.2.-
   ATP(4-) + formate + N(1)-(5-phospho-beta-D-ribosyl)glycinamide(1-) -> ADP(3-) + N(2)-formyl-N(1)-(5-phospho-beta-D-ribosyl)glycinamide(2-) + hydron + phosphate  (cytosol)
   Genes: HJCGBEEI_01976

7. GMP reductase, EC 1.7.1.7
   guanosine 5'-monophosphate(2-) + 2 hydron + NADPH(4-) -> IMP(2-) + NADP(3-) + ammonium  (cytosol)
   Genes: HJCGBEEI_00130

8. IMP dehydrogenase, EC 1.1.1.205
   H2O + IMP(2-) + NAD(1-) -> hydron + NADH(2-) + 5'-xanthylate(2-)  (cytosol)
   Genes: HJCGBEEI_02694

9. GMP synthase, EC 6.3.5.2
   ATP(4-) + L-glutamine + H2O + 5'-xanthylate(2-) -> adenosine 5'-monophosphate(2-) + L-glutamate(1-) + guanosine 5'-monophosphate(2-) + 2 hydron + diphosphate(3-)  (cytosol)
   Genes: HJCGBEEI_02693

10. adenylsuccinate lyase, EC 4.3.2.2
   N(6)-(1,2-dicarboxylatoethyl)-AMP(4-) <-> adenosine 5'-monophosphate(2-) + fumarate(2-)  (cytosol)
   Genes: HJCGBEEI_01284

11. adenylosuccinate lyase, EC 4.3.2.2
   SAICAR(4-) <-> 5-amino-1-(5-phospho-D-ribosyl)imidazole-4-carboxamide(2-) + fumarate(2-)  (cytosol)
   Genes: HJCGBEEI_01284

12. phosphoribosylaminoimidazolecarboxamide formyltransferase, EC 2.1.2.3
   (6R)-10-formyltetrahydrofolate(2-) + 5-amino-1-(5-phospho-D-ribosyl)imidazole-4-carboxamide(2-) <-> 5-formamido-1-(5-phospho-D-ribosyl)imidazole-4-carboxamide(2-) + (6S)-5,6,7,8-tetrahydrofolate(2-)  (cytosol)
   Genes: GAP

13. IMP cyclohydrolase, EC 2.1.2.3, 3.5.4.10
   H2O + IMP(2-) <-> 5-formamido-1-(5-phospho-D-ribosyl)imidazole-4-carboxamide(2-)  (cytosol)
   Genes: GAP

14. Fumarate dependent DHORD, EC 1.3.98.1
   (S)-dihydroorotate + fumarate(2-) -> orotate + succinate(2-)  (cytosol)

15. orotate phosphoribosyltransferase, EC 2.4.2.10
   orotidine 5'-phosphate(3-) + diphosphate(3-) <-> orotate + 5-O-phosphonato-alpha-D-ribofuranosyl diphosphate(5-)  (cytosol)
   Genes: HJCGBEEI_03956

16. glutamine phosphoribosyldiphosphate amidotransferase, EC 2.4.2.14
   L-glutamine + H2O + 5-O-phosphonato-alpha-D-ribofuranosyl diphosphate(5-) -> L-glutamate(1-) + diphosphate(3-) + 5-phospho-beta-D-ribosylaminium(1-)  (cytosol)
   Genes: HJCGBEEI_02484

17. GMP synthase, EC 6.3.5.2
   ATP(4-) + ammonium + 5'-xanthylate(2-) -> adenosine 5'-monophosphate(2-) + guanosine 5'-monophosphate(2-) + 2 hydron + diphosphate(3-)  (cytosol)
   Genes: HJCGBEEI_02693

18. adenylosuccinate synthase, EC 6.3.4.4
   L-aspartate(1-) + GTP(4-) + IMP(2-) -> N(6)-(1,2-dicarboxylatoethyl)-AMP(4-) + GDP(3-) + 2 hydron + phosphate  (cytosol)
   Genes: HJCGBEEI_04577

19. Phosphoribosylaminoimidazole synthase
   ATP(4-) + 2-formamido-N(1)-(5-O-phosphonato-beta-D-ribosyl)acetamidine -> 5-amino-1-(5-phospho-D-ribosyl)imidazole + ADP(3-) + 2 hydron + phosphate  (cytosol)
   Genes: HJCGBEEI_02683

20. Phosphoribosylaminoimidazole carboxylase
   5-amino-1-(5-phospho-D-ribosyl)imidazole + ATP(4-) + hydrogencarbonate -> 5-carboxylatoamino-1-(5-O-phosphonato-D-ribosyl)imidazole(3-) + ADP(3-) + hydron + phosphate  (cytosol)
   Genes: HJCGBEEI_00580

21. phosphoribosylaminoimidazole carboxylase (mutase rxn), EC 5.4.99.18
   5-amino-1-(5-phosphonato-D-ribosyl)imidazole-4-carboxylate <-> 5-carboxylatoamino-1-(5-O-phosphonato-D-ribosyl)imidazole(3-)  (cytosol)
   Genes: HJCGBEEI_00581

22. dihydroorotic acid (menaquinone-8)
   (S)-dihydroorotate + menaquinone-8 -> menaquinol-8 + orotate  (cytosol)
   Genes: HJCGBEEI_01068

23. dihydoorotic acid dehydrogenase (quinone8)
   (S)-dihydroorotate + ubiquinone-8 -> orotate + ubiquinol-8  (cytosol)
   Genes: HJCGBEEI_01068

24. CTP synthase (glutamine), EC 6.3.4.2
   ATP(4-) + L-glutamine + H2O + UTP(4-) -> ADP(3-) + CTP(4-) + L-glutamate(1-) + 2 hydron + phosphate  (cytosol)
   Genes: HJCGBEEI_02981

25. aspartate carbamoyltransferase, EC 2.1.3.2
   L-aspartate(1-) + carbamoyl phosphate(2-) -> N-carbamoyl-L-aspartate(2-) + hydron + phosphate  (cytosol)
   Genes: (HJCGBEEI_04651 and HJCGBEEI_04652) or HJCGBEEI_04652

26. phosphoribosylaminoimidazolesuccinocarboxamide synthase, EC 6.3.2.6
   5-amino-1-(5-phosphonato-D-ribosyl)imidazole-4-carboxylate + L-aspartate(1-) + ATP(4-) -> SAICAR(4-) + ADP(3-) + hydron + phosphate  (cytosol)
   Genes: HJCGBEEI_02658

27. yUMP synthetase
   D-ribofuranose 5-phosphate(2-) + uracil <-> H2O + pseudouridine 5'-phosphate(2-)  (cytosol)
   Genes: HJCGBEEI_02313

28. pseudouridine kinase
   ATP(4-) + pseudouridine -> ADP(3-) + hydron + pseudouridine 5'-phosphate(2-)  (cytosol)
   Genes: HJCGBEEI_02314

29. Purine Nucleoside Phorphoramidase
   N(epsilon)-(5'-guanylyl)-N(alpha)-acetyl-L-lysine methyl ester(1-) + H2O -> guanosine 5'-monophosphate(2-) + N(alpha)-acetyl-L-lysine methyl ester(1+)  (cytosol)
   Genes: HJCGBEEI_01250